Gut microbiome atlas model msp_1639: One carbon pool by folate
Organism: Desulfovibrio sp. An276 (metagenomic species pangenome msp_1639)
10 reactions.
The model file names no subsystems; reactions are grouped by the subsystem or pathway that their identifiers have in BiGG, VMH, KEGG or MetaCyc, so a group may be only a fragment of its pathway.

1. 5,10-methylenetetrahydrofolate:NADP+ oxidoreductase, EC 1.5.1.5
   NADP + 5-10-Methylenetetrahydrofolate ⇌ NADPH + 5-10-Methenyltetrahydrofolate  (cytosol)

2. 5,10-Methenyltetrahydrofolate 5-hydrolase(decyclizing), EC 3.5.4.9, 6.3.4.3
   H2O + 5-10-Methenyltetrahydrofolate ⇌ H+ + 10-Formyltetrahydrofolate  (cytosol)

3. 10-Formyltetrahydrofolate:L-methionyl-tRNA N-formyltransferase, EC 2.1.2.9
   10-Formyltetrahydrofolate + L-Methionyl-tRNA → H+ + Tetrahydrofolate + N-Formylmethionyl-tRNA  (cytosol)

4. Formate:tetrahydrofolate ligase (ADP-forming), EC 3.5.4.9, 6.3.4.3
   ATP + Formate + Tetrahydrofolate → ADP + Phosphate + 10-Formyltetrahydrofolate  (cytosol)

5. 5,6,7,8-Tetrahydrofolate:NAD+ oxidoreductase, EC 1.5.1.3
   2 NAD + Tetrahydrofolate ⇌ 2 NADH + 2 H+ + Folate  (cytosol)

6. S-Aminomethyldihydrolipoylprotein:(6S)-tetrahydrofolate, EC 2.1.2.10
   H2O + 5-10-Methenyltetrahydrofolate ⇌ H+ + 5-Formyltetrahydrofolate  (cytosol)

7. 5-Formyltetrahydrofolate cyclo-ligase (ADP-forming), EC 6.3.3.2
   ATP + 5-Formyltetrahydrofolate → ADP + Phosphate + 5-10-Methenyltetrahydrofolate  (cytosol)

8. rxn03005, EC 2.1.2.2
   H2O + 5-10-Methenyltetrahydrofolate + GAR → 2 H+ + Tetrahydrofolate + N-Formyl-GAR  (cytosol)

9. 5-methyltetrahydrofolate:NADP+ oxidoreductase, EC 1.5.1.20, 1.7.99.5
   NADPH + H+ + 5-10-Methylenetetrahydrofolate → NADP + 5-Methyltetrahydrofolate  (cytosol)

10. 5-methyltetrahydrofolate:NAD+ oxidoreductase, EC 1.5.1.20
   NADH + H+ + 5-10-Methylenetetrahydrofolate → NAD + 5-Methyltetrahydrofolate  (cytosol)